AGORA2 Streptococcus agalactiae CCUG 24810: Drug metabolism
Organism: Streptococcus agalactiae CCUG 24810
174 reactions and 3 genes.

reaction | equation | compartment | EC | gene rule | PMID
1HIBUP_S_GLCAASE: 1-hydroxy S-ibuprofen beta-glucuronidase | 1-hydroxy S-ibuprofen-glucuronide + Water → 1-hydroxy S-ibuprofen + D-glucuronate + proton | cytosol | - | 1154808.3.1897_56.peg | -
1HMDGLUC_GLCAASE: 1-OH-midazolam-glucuronide beta-glucuronidase | 1-OH-midazolam-glucuronide + Water → 1-OH-midazolam + D-glucuronate | cytosol | - | 1154808.3.1897_56.peg | -
2HATVACIDGLUC_GLCAASE: 2-hydroxy-atorvastatin-acyl-glucuronide beta-glucuronidase | 2-hydroxy-atorvastatin-acyl-glucuronide + Water → 2-hydroxy-atorvastatin-acid / ortho-hydroxy-atorvastatin acid + D-glucuronate + proton | cytosol | - | 1154808.3.1897_56.peg | -
2HATVLACGLUC_GLCAASE: 2-hydroxy-atorvastatin-lactone-glucuronide beta-glucuronidase | 2-hydroxy-atorvastatin-lactone-glucuronide + Water → 2-hydroxy-atorvastatin-lactone / ortho-hydroxy-atorvastatin lactone + D-glucuronate | cytosol | - | 1154808.3.1897_56.peg | -
2HIBUP_S_GLCAASE: 2-hydroxy-S-ibuprofen beta-glucuronidase | 2-hydroxy S-ibuprofen-glucuronide + Water → 2-hydroxy-S-ibuprofen + D-glucuronate + proton | cytosol | - | 1154808.3.1897_56.peg | -
2OH_CBZ_GLC_GLCAASE: 2-Hydroxy Carbamazepine Glucuronide beta-glucuronidase | 2-Hydroxy Carbamazepine Glucuronide + Water → 2-Hydroxycarbamazepine + D-glucuronate | cytosol | - | 1154808.3.1897_56.peg | -
2OH_MTZ_GLC_GLCAASE: 2-Hydroxymetronidazole Glucuronide beta-glucuronidase | 2-Hydroxymetronidazole Glucuronide + Water → 2-Hydroxymetronidazole + D-glucuronate | cytosol | - | 1154808.3.1897_56.peg | -
3HIBUP_S_GLCAASE: 3-hydroxy S-ibuprofen beta-glucuronidase | 3-hydroxy S-ibuprofen-glucuronide + Water → 3-hydroxy S-ibuprofen + D-glucuronate + proton | cytosol | - | 1154808.3.1897_56.peg | -
3OH_CBZ_GLC_GLCAASE: 3-Hydroxy Carbamazepine Glucuronide beta-glucuronidase | 3-Hydroxy Carbamazepine Glucuronide + Water → 3-Hydroxycarbamazepine + D-glucuronate | cytosol | - | 1154808.3.1897_56.peg | -
3OH_DLOR_GLC_GLCAASE: 3-Hydroxydesloratadine Glucuronide beta-glucuronidase | 3-Hydroxydesloratadine Glucuronide + Water → 3-Hydroxydesloratadine + D-glucuronate | cytosol | - | 1154808.3.1897_56.peg | -
3OH_MDEA_GLC_GLCAASE: 3-Hydroxy N-Desethylamiodarone Glucuronide (3-Hydroxy_MDEA_Glc) (M15) beta-glucuronidase | 3-Hydroxy N-Desethylamiodarone Glucuronide (3-Hydroxy_MDEA_Glc) (M15) + Water → 3-Hydroxy N-Desethylamiodarone (3-Hydroxy_MDEA) (M8) + D-glucuronate | cytosol | - | 1154808.3.1897_56.peg | -
3OH_MXN_GLC_GLCAASE: 3-Hydroxymorphinan O-Glucuronide beta-glucuronidase | 3-Hydroxymorphinan O-Glucuronide + Water → 3-Hydroxymorphinan + D-glucuronate | cytosol | - | 1154808.3.1897_56.peg | -
4DH_TPNO_1GLC_GLCAASE: 4-Dehydroxytempol 1-O-Glucuronide beta-glucuronidase | 4-Dehydroxytempol 1-O-Glucuronide + Water → 4-Dehydroxytempol + D-glucuronate + proton | cytosol | - | 1154808.3.1897_56.peg | -
4HMDGLUC_GLCAASE: 4-OH-midazolam-glucuronide beta-glucuronidase | 4-OH-midazolam-glucuronide + Water → 4-OH-midazolam + D-glucuronate | cytosol | - | 1154808.3.1897_56.peg | -
4OH_DCF_GLC_GLCAASE: 4-Hydroxydiclofenac Glucuronide beta-glucuronidase | 4-Hydroxydiclofenac Glucuronide + Water → 4-Hydroxydiclofenac + D-glucuronate + proton | cytosol | - | 1154808.3.1897_56.peg | -
4OH_KP_GLC_GLCAASE: 4-Hydroxybenzyl Ketoprofen Glucuronide beta-glucuronidase | 4-Hydroxybenzyl Ketoprofen Glucuronide + Water → 4-Hydroxybenzyl Ketoprofen + D-glucuronate + proton | cytosol | - | 1154808.3.1897_56.peg | -
4OH_LEVOLE_GLC_GLCAASE: 4-Hydroxy Levamisole Glucuronide beta-glucuronidase | 4-Hydroxy Levamisole Glucuronide + Water → 4-Hydroxy Levamisole (M1) + D-glucuronate | cytosol | - | 1154808.3.1897_56.peg | -
4OH_METH_GLC_GLCAASE: 4-Hydroxymethamphetamine Glucuronide beta-glucuronidase | 4-Hydroxymethamphetamine Glucuronide + Water → 4-Hydroxymethamphetamine + D-glucuronate + proton | cytosol | - | 1154808.3.1897_56.peg | -
4OH_PROPL_GLC_GLCAASE: 4-Hydroxypropranolol Glucuronide beta-glucuronidase | 4-Hydroxypropranolol Glucuronide + Water → 4-Hydroxypropanolol + D-glucuronate | cytosol | - | 1154808.3.1897_56.peg | -
4OH_TRZ_GLC_GLCAASE: 4-Hydroxy Triazolam Glucuronide beta-glucuronidase | 4-Hydroxy Triazolam Glucuronide + Water → 4-Hydroxytriazolam + D-glucuronate | cytosol | - | 1154808.3.1897_56.peg | -
4OH_VCZ_GLC_GLCAASE: 4-Hydroxyvoriconazole Glucuronide beta-glucuronidase | 4-Hydroxyvoriconazole Glucuronide + Water → 4-Hydroxyvoriconazole + D-glucuronate + proton | cytosol | - | 1154808.3.1897_56.peg | -
5OHFVSGLU_GLCAASE: 5-hydroxy-fluvastatin-glucuronide beta-glucuronidase | 5-hydroxy-fluvastatin-glucuronide + Water → 5-hydroxy-fluvastatin + D-glucuronate | cytosol | - | 1154808.3.1897_56.peg | -
5OH_SULFP_GLC_GLCAASE: 5-Hydroxy-Sulfapyridine-O-Glucuronide beta-glucuronidase | 5-Hydroxy-Sulfapyridine-O-Glucuronide + Water → 5-Hydroxy-Sulfapyridine + D-glucuronate + proton | cytosol | - | 1154808.3.1897_56.peg | -
6BHGLZGLC_GLCAASE: 6-beta-OH-gliclazide-glucuronide beta-glucuronidase | 6-beta-OH-gliclazide-glucuronide + Water → 6-beta-OH-gliclazide + D-glucuronate | cytosol | - | 1154808.3.1897_56.peg | -
6OHFVSGLU_GLCAASE: 6-hydroxy-fluvastatin-glucuronide beta-glucuronidase | 6-hydroxy-fluvastatin-glucuronide + Water → 6-hydroxy-fluvastatin + D-glucuronate | cytosol | - | 1154808.3.1897_56.peg | -
7BHGLZ_GLCAASE: 7-beta-OH-gliclazide beta-glucuronidase | 7-beta-OH-gliclazide-glucuronide + Water → 7-beta-OH-gliclazide + D-glucuronate | cytosol | - | 1154808.3.1897_56.peg | -
7OH_EFV_GLC_GLCAASE: 7-hydroxy-Efavirenz Glucuronide beta-glucuronidase | 7-hydroxy-Efavirenz Glucuronide + Water → 7-hydroxy-Efavirenz + D-glucuronate + proton | cytosol | - | 1154808.3.1897_56.peg | -
814DIOH_EFV_GLC_GLCAASE: 8 14-Dihydroxyefavirenz Glucuronide beta-glucuronidase | 8,14-Dihydroxyefavirenz Glucuronide + Water → 8,14-Dihydroxyefavirenz + D-glucuronate + proton | cytosol | - | 1154808.3.1897_56.peg | -
8OH_EFV_GLC_GLCAASE: 8-hydroxy-Efavirenz Glucuronide beta-glucuronidase | 8-hydroxy-Efavirenz Glucuronide + Water → 8-hydroxy-Efavirenz + D-glucuronate + proton | cytosol | - | 1154808.3.1897_56.peg | -
ACMPGLU_GLCAASE: Acetaminophen glucuronide beta-glucuronidase | Acetaminophen glucuronide + Water → acetaminophen/ paracetamol + D-glucuronate | cytosol | - | 1154808.3.1897_56.peg | -
ACMP_GLC_GLCAASE: Acetaminophen Glucuronide beta-glucuronidase | Acetaminophen Glucuronide + Water → acetaminophen/ paracetamol + D-glucuronate | cytosol | - | 1154808.3.1897_56.peg | -
AC_AMN_B_GLY_GLC_GLCAASE: Acetyl 4-Aminobenzoylglycine Glucuronide beta-glucuronidase | Acetyl 4-Aminobenzoylglycine Glucuronide + Water → Acetyl 4-Aminobenzoylglycine + D-glucuronate | cytosol | - | 1154808.3.1897_56.peg | -
ALPZ_4OH_GLC_GLCAASE: 4-Hydroxyalprazolam Glucuronide beta-glucuronidase | 4-Hydroxyalprazolam Glucuronide + Water → 4-Hydroxyalprazolam + D-glucuronate | cytosol | - | 1154808.3.1897_56.peg | -
ALPZ_AOH_GLC_GLCAASE: Alpha-Hydroxyalprazolam Glucuronide beta-glucuronidase | Alpha-Hydroxyalprazolam Glucuronide + Water → Alpha-Hydroxyalprazolam + D-glucuronate | cytosol | - | 1154808.3.1897_56.peg | -
AM14_GLC_GLCAASE: Desmethylalfentanil Glucuronide (AM14 Glucuronide) beta-glucuronidase | Desmethylalfentanil Glucuronide (AM14 Glucuronide) + Water → Desmethylalfentanil (AM14) + D-glucuronate + proton | cytosol | - | 1154808.3.1897_56.peg | -
AM1CGLC_GLCAASE: AM1c-glucuronide (cyclosporine) beta-glucuronidase | AM1c-glucuronide (cyclosporine) + Water → AM1c (cyclosporine) + D-glucuronate | cytosol | - | 1154808.3.1897_56.peg | -
AM5_GLC_GLCAASE: N-(4-Hydroxyphenyl)Propanamide Glucuronide (AM5 Glucuronide) beta-glucuronidase | N-(4-Hydroxyphenyl)Propanamide Glucuronide (AM5 Glucuronide) + Water → N-(4-Hydroxyphenyl)Propanamide (AM5) + D-glucuronate + proton | cytosol | - | 1154808.3.1897_56.peg | -
AM6_GLC_GLCAASE: Desmethylnoralfentanil Glucuronide (AM6 Glucuronide) beta-glucuronidase | Desmethylnoralfentanil Glucuronide (AM6 Glucuronide) + Water → Desmethylnoralfentanil (AM6) + D-glucuronate + proton | cytosol | - | 1154808.3.1897_56.peg | -
AMIO_C_GLC_GLCAASE: Carboxylamiodarone Glucuronide (M19) beta-glucuronidase | Carboxylamiodarone Glucuronide (M19) + Water → Carboxylamiodarone (M12) + D-glucuronate + proton | cytosol | - | 1154808.3.1897_56.peg | -
AMIO_GLC_GLCAASE: Amiodarone Glucuronide (M16) beta-glucuronidase | Amiodarone Glucuronide (M16) + Water → Amiodarone + D-glucuronate + proton | cytosol | - | 1154808.3.1897_56.peg | -
AMNTD_M6_GLC_GLCAASE: Amantadine M6 Glucuronide beta-glucuronidase | Amantadine M6 Glucuronide + Water → Oxidation Product Of M3 M6 + D-glucuronate | cytosol | - | 1154808.3.1897_56.peg | -
AMN_B_GLY_GLC_GLCAASE: 4-Aminobenzoylglycine Glucuronide beta-glucuronidase | 4-Aminobenzoylglycine Glucuronide + Water → 4-Aminobenzoylglycine + D-glucuronate | cytosol | - | 1154808.3.1897_56.peg | -
ATVACYLGLUC_GLCAASE: atorvastatin-acyl-glucuronide / G2 beta-glucuronidase | atorvastatin-acyl-glucuronide / G2 → atorvastatin-lactone + D-glucuronate | cytosol | - | 1154808.3.1897_56.peg | -
ATVETHGLUC_GLCAASE: atorvastatin-ether-glucuronide -G1 beta-glucuronidase | atorvastatin-ether-glucuronide -G1 + 2 Water → atorvastatin-acid + 2 D-glucuronate | cytosol | - | 1154808.3.1897_56.peg | -
ATVLACGLUC_GLCAASE: atorvastatin-lactone-ether-glucuronide / G3 beta-glucuronidase | atorvastatin-lactone-ether-glucuronide / G3 + Water → atorvastatin-lactone + D-glucuronate | cytosol | - | 1154808.3.1897_56.peg | -
BHPM_GLC_GLCAASE: Bis-(P-Hydroxy-Phenyl)-Pyridyl-2-Methane Glucuronide beta-glucuronidase | Bis-(P-Hydroxy-Phenyl)-Pyridyl-2-Methane Glucuronide + Water → (Bis-(P-Hydroxyphenyl)-Pyridyl-2-Methane + D-glucuronate + proton | cytosol | - | 1154808.3.1897_56.peg | -
BILR_M10_GLCAASE: BILR M10 beta-glucuronidase | BILR M10 + Water → BILR 355 + D-glucuronate + proton | cytosol | - | 1154808.3.1897_56.peg | -
BILR_M12_GLCAASE: BILR M12 beta-glucuronidase | BILR M12 + Water → BILR M7 + D-glucuronate + proton | cytosol | - | 1154808.3.1897_56.peg | -
BILR_M15_GLCAASE: BILR M15 beta-glucuronidase | BILR M15 + Water → BILR M14 + D-glucuronate + proton | cytosol | - | 1154808.3.1897_56.peg | -
BILR_M16_GLCAASE: BILR M16 beta-glucuronidase | BILR M16 + Water → BILR 355 + D-glucuronate + proton | cytosol | - | 1154808.3.1897_56.peg | -
BSN_GLC_GLCAASE: Bosentan Glucuronide beta-glucuronidase | Bosentan Glucuronide + Water → Bosentan + D-glucuronate + proton | cytosol | - | 1154808.3.1897_56.peg | -
BZ_GLC_GLCAASE: Benzoic Acid Glucuronide beta-glucuronidase | Benzoic Acid Glucuronide + Water → benzoate + D-glucuronate + proton | cytosol | - | 1154808.3.1897_56.peg | -
CARIBUP_S_GLCAASE: S-carboxy ibuprofen beta-glucuronidase | S-carboxy ibuprofen glucuronide + Water → S-carboxy ibuprofen + D-glucuronate + proton | cytosol | - | 1154808.3.1897_56.peg | -
CBZ_GLC_GLCAASE: Carbamazepine Glucuronide beta-glucuronidase | Carbamazepine Glucuronide + Water → Carbamazepine + D-glucuronate | cytosol | - | 1154808.3.1897_56.peg | -
CD6168_GLC_GLCAASE: CD6168 Glucuronide beta-glucuronidase | CD6168 Glucuronide + Water → CD6168 + D-glucuronate + 2 proton | cytosol | - | 1154808.3.1897_56.peg | -
CHLPHNCL_GLC_GLCAASE: Chloramphenicol 3-Glucuronide beta-glucuronidase | Chloramphenicol 3-Glucuronide + Water → Chloramphenicol + D-glucuronate | cytosol | - | 1154808.3.1897_56.peg | -
CAP_NR: Chloramphenicol Microbiota nitroreduction | Chloramphenicol + proton + Nicotinamide adenine dinucleotide phosphate - reduced ⇌ Water + Nicotinamide adenine dinucleotide phosphate + Nitrosochloramphenicol | cytosol | - | 1154808.3.913.peg | -
CLCXB_C_GLC_GLCAASE: Carboxycelecoxib Glucuronide beta-glucuronidase | Carboxycelecoxib Glucuronide + Water → Carboxycelecoxib + D-glucuronate + proton | cytosol | - | 1154808.3.1897_56.peg | -
CLCXB_GLC_GLCAASE: Celecoxib Glucuronide beta-glucuronidase | Celecoxib Glucuronide + Water → Celecoxib + D-glucuronate | cytosol | - | 1154808.3.1897_56.peg | -
CLOBI_GLC_GLCAASE: Clopidogrel Acyl-Beta-D-Glucuronide beta-glucuronidase | Clopidogrel Acyl-Beta-D-Glucuronide + Water → Clopidogrel Carboxylic Acid + D-glucuronate | cytosol | - | 1154808.3.1897_56.peg | -
CVM1GLUC_GLCAASE: cerivastatin-M1-glucuronide beta-glucuronidase | cerivastatin-M1-glucuronide + Water → cerivastatin-M1 + D-glucuronate | cytosol | - | 1154808.3.1897_56.peg | -
CVM23GLUC_GLCAASE: cerivastatin-M23-glucuronide beta-glucuronidase | cerivastatin-M23-glucuronide + Water → cerivastatin-M23 + D-glucuronate | cytosol | - | 1154808.3.1897_56.peg | -
CZP_NR: Clonazepam Microbiota nitroreduction | Clonazepam + 3 proton + 3 Nicotinamide adenine dinucleotide phosphate - reduced ⇌ 7-Aminoclonazepam + 2 Water + 3 Nicotinamide adenine dinucleotide phosphate | cytosol | - | 1154808.3.913.peg | -
DAA_GLC_GLCAASE: Deaminated Amiodarone Glucuronide (M14) beta-glucuronidase | Deaminated Amiodarone Glucuronide (M14) + Water → Deaminated Amiodarone (M5) + D-glucuronate | cytosol | - | 1154808.3.1897_56.peg | -
DCF_GLC_GLCAASE: Diclofenac Acyl Glucuronide beta-glucuronidase | Diclofenac Acyl Glucuronide + Water → Diclofenac + D-glucuronate + proton | cytosol | - | 1154808.3.1897_56.peg | -
DDEA_GLC_GLCAASE: Di-N-Desethylamiodarone Glucuronide Conjugate (DDEA_Glc) beta-glucuronidase | Di-N-Desethylamiodarone Glucuronide Conjugate (DDEA_Glc) + Water → Di-N-Desethylamiodarone (DDEA) + D-glucuronate | cytosol | - | 1154808.3.1897_56.peg | -
DES_ASTZL_GLC_GLCAASE: Desmethylastemozole Glucuronide beta-glucuronidase | Desmethylastemozole Glucuronide + Water → Desmethylastemizole + D-glucuronate | cytosol | - | 1154808.3.1897_56.peg | -
DFDCYTDD: Cytidine Deaminase (Gemcitabine) | Gemcitabine + Water + proton → 2,2-Difluorodeoxyuridine + Ammonium | cytosol | - | 1154808.3.1670.peg | -
DIGOXIN_GLC_GLCAASE: Digoxin 16-Glucuronide beta-glucuronidase | Digoxin 16-Glucuronide + Water → Digoxin + D-glucuronate + proton | cytosol | - | 1154808.3.1897_56.peg | -
DLB_GLC_GLCAASE: Deleobuvir Glucuronide beta-glucuronidase | Deleobuvir Glucuronide + Water → Deleobuvir + D-glucuronate + 2 proton | cytosol | - | 1154808.3.1897_56.peg | -
DNPZ_M11_GLCAASE: Donepezil Metabolite M11 beta-glucuronidase | Donepezil Metabolite M11 + Water → 6-O-Desmethyldonepezil + D-glucuronate | cytosol | - | 1154808.3.1897_56.peg | -
DNPZ_M12_GLCAASE: Donepezil Metabolite M12 beta-glucuronidase | Donepezil Metabolite M12 + Water → 5-O-Desmethyl Donepezil + D-glucuronate | cytosol | - | 1154808.3.1897_56.peg | -
DNPZ_M13_GLCAASE: Donepezil Metabolite M13 beta-glucuronidase | Donepezil Metabolite M13 + Water → Donepezil Metabolite M9 + D-glucuronate | cytosol | - | 1154808.3.1897_56.peg | -
DNPZ_M14_GLCAASE: Donepezil Metabolite M14 beta-glucuronidase | Donepezil Metabolite M14 + Water → Donepezil Metabolite M9 + D-glucuronate | cytosol | - | 1154808.3.1897_56.peg | -
DOH_ETR_GLC_GLCAASE: Etravarine Dihydroxylated Glucuronide beta-glucuronidase | Etravarine Dihydroxylated Glucuronide + Water → Etravarine Dihydroxylated (M4, M5, M6) + D-glucuronate + proton | cytosol | - | 1154808.3.1897_56.peg | -
DOH_VCZ_GLC_GLCAASE: Dihydroxyvoriconazole Glucuronide beta-glucuronidase | Dihydroxyvoriconazole Glucuronide + Water → Dihydroxyvoriconazole + D-glucuronate + proton | cytosol | - | 1154808.3.1897_56.peg | -
DXO_GLC_GLCAASE: Dextrorphan O-Glucuronide beta-glucuronidase | Dextrorphan O-Glucuronide + Water → Dextrorphan + D-glucuronate + proton | cytosol | - | 1154808.3.1897_56.peg | -
EFV_GLC_GLCAASE: Efavirenz Glucuronide beta-glucuronidase | Efavirenz Glucuronide + Water → Efavirenz + D-glucuronate + proton | cytosol | - | 1154808.3.1897_56.peg | -
ELTR_GLC_GLCAASE: Eltrombopag Glucuronide (M2) beta-glucuronidase | Eltrombopag Glucuronide (M2) + Water → Eltrombopag + D-glucuronate + proton | cytosol | - | 1154808.3.1897_56.peg | -
ELTR_M4_GLCAASE: Eltrombopag M4 (Glucuronide Conjugate) beta-glucuronidase | Eltrombopag M4 (Glucuronide Conjugate) + Water → D-glucuronate + proton + Sb_Y (Intermediate Of M4) | cytosol | - | 1154808.3.1897_56.peg | -
ESTRADIOLGLC_GLCAASE: Estradiol-17-glucuronide beta-glucuronidase | 17beta-estradiol 3-glucosiduronic acid + Water → Estradiol c + D-glucuronate + proton | cytosol | - | 1154808.3.1897_56.peg | -
ESTRIOLGLC_GLCAASE: Estriol-16-glucuronide beta-glucuronidase | 16-Glucuronide-estriol + Water → Estriol c + D-glucuronate + proton | cytosol | - | 1154808.3.1897_56.peg | -
ESTRONEGLC_GLCAASE: Estrone-3-glucuronide beta-glucuronidase | estrone 3-glucosiduronic acid + Water → Estrone cytosol + D-glucuronate + proton | cytosol | - | 1154808.3.1897_56.peg | -
EZTMB_GLC_GLCAASE: Ezetimibe Glucuronide beta-glucuronidase | Ezetimibe Glucuronide + Water → Ezetimibe + D-glucuronate | cytosol | - | 1154808.3.1897_56.peg | -
FVSGLUC_GLCAASE: fluvstatin-glucuronide beta-glucuronidase | fluvstatin-glucuronide + Water → fluvastatin + D-glucuronate | cytosol | - | 1154808.3.1897_56.peg | -
FVSTETGLU_GLCAASE: des-isopropyl-dihydro-fluvastatin-tetranor-glucuronide beta-glucuronidase | des-isopropyl-dihydro-fluvastatin-tetranor-glucuronide + Water → des-isopropyl-dihydro-fluvastatin-tetranor + D-glucuronate | cytosol | - | 1154808.3.1897_56.peg | -
GLTMN_GLC_GLCAASE: Galantamine Glucuronide beta-glucuronidase | Galantamine Glucuronide + Water → D-glucuronate + Galantamine | cytosol | - | 1154808.3.1897_56.peg | -
GMFL_GLC_GLCAASE: Gemfibrozil 1-O-Beta-Glucuronide beta-glucuronidase | Gemfibrozil 1-O-Beta-Glucuronide + Water → D-glucuronate + Gemfibrozil + proton | cytosol | - | 1154808.3.1897_56.peg | -
GMFL_MIII_GLC_GLCAASE: M3 Glucuronide beta-glucuronidase | M3 Glucuronide + Water → D-glucuronate + Gemfibrozil M3 (Benzoic Acid Metabolite) + proton | cytosol | - | 1154808.3.1897_56.peg | -
GMFL_MII_GLC_GLCAASE: M2 Glucuronide beta-glucuronidase | M2 Glucuronide + Water → D-glucuronate + Gemfibrozil M2 (Benzyl Alcohol Metabolite) + proton | cytosol | - | 1154808.3.1897_56.peg | -
GMFL_MI_GLC_GLCAASE: M1 Glucuronide beta-glucuronidase | M1 Glucuronide + Water → D-glucuronate + Gemfibrozil M1 (4-Ring Hydroxylated Metabolite) + proton | cytosol | - | 1154808.3.1897_56.peg | -
GTACMP_GLCAASE: glucuronide-thiomethyl-acetaminophen conjugate beta-glucuronidase | glucuronide-thiomethyl-acetaminophen conjugate + Water → D-glucuronate + thiomethyl-conjugate-acetaminophen | cytosol | - | 1154808.3.1897_56.peg | -
HST_37_DIGLC_GLCAASE: Hesperetin 3 7-Diglucuronide beta-glucuronidase | Water + Hesperetin 3,7-Diglucuronide → D-glucuronate + Hesperetin 7-O-Glucuronide (Aglycone Of Hesperidin) | cytosol | - | 1154808.3.1897_56.peg | -
HST_7_GLC_GLCAASE: Hesperetin 7-O-Glucuronide (Aglycone Of Hesperidin) beta-glucuronidase | Water + Hesperetin 7-O-Glucuronide (Aglycone Of Hesperidin) → D-glucuronate + Hesperetin | cytosol | - | 1154808.3.1897_56.peg | -
HST_37_DIGLC_GLCAASE2: Hesperetin 3 7-Diglucuronide beta-glucuronidase | Water + Hesperetin 3,7-Diglucuronide → D-glucuronate + Hesperetin 3-O-Glucuronide (Aglycone Of Hesperidin) | cytosol | - | 1154808.3.1897_56.peg | -
HST_3_GLC_GLCAASE: Hesperetin 3-O-Glucuronide (Aglycone Of Hesperidin) beta-glucuronidase | Water + Hesperetin 3-O-Glucuronide (Aglycone Of Hesperidin) → D-glucuronate + Hesperetin | cytosol | - | 1154808.3.1897_56.peg | -
HST_3GLC_7S_GLCAASE: Hesperetin 3-O-Glucuronide 7-Sulfate beta-glucuronidase | Water + Hesperetin 3-O-Glucuronide 7-Sulfate → D-glucuronate + proton + Hesperetin 7-O-Sulfate | cytosol | - | 1154808.3.1897_56.peg | -
HST_7GLC_3S_GLCAASE: Hesperetin 7-O-Glucuronide 3-Sulfate beta-glucuronidase | Water + Hesperetin 7-O-Glucuronide 3-Sulfate → D-glucuronate + proton + Hesperetin 3-O-Sulfate | cytosol | - | 1154808.3.1897_56.peg | -
IBUPGLUC_GLCAASE: ibuprofen acyl glucuronide beta-glucuronidase | Water + ibuprofen acyl glucuronide → D-glucuronate + proton + ibuprofen-S | cytosol | - | 1154808.3.1897_56.peg | -
IMN_GLC_GLCAASE: Indomethacin Glucuronide beta-glucuronidase | Water + Indomethacin Glucuronide → D-glucuronate + proton + Indomethacin | cytosol | - | 1154808.3.1897_56.peg | -
INV_M1_GLCAASE: Indanyl Glucuronide M1 beta-glucuronidase | Water + Indanyl Glucuronide M1 → D-glucuronate + proton + Indinavir | cytosol | - | 1154808.3.1897_56.peg | -
ISOSORBIDE_5MN_GLC_GLCAASE: Isosorbide 5-Mononitrate 2-Beta-D-Glucuronide beta-glucuronidase | Water + Isosorbide 5-Mononitrate 2-Beta-D-Glucuronide → D-glucuronate + Isosorbide 5-Mononitrate | cytosol | - | 1154808.3.1897_56.peg | -
KPROFEN_GLC_GLCAASE: Ketoprofen Glucuronide beta-glucuronidase | Water + Ketoprofen Glucuronide → D-glucuronate + proton + Ketoprofen (2-(3-Benzoylphenyl)Propionic Acid) | cytosol | - | 1154808.3.1897_56.peg | -
LSTN1GLUC_GLCAASE: Losartan-N1-glucuronide beta-glucuronidase | Water + Losartan-N1-glucuronide → D-glucuronate + proton + Losartan | cytosol | - | 1154808.3.1897_56.peg | -
LSTNM4_GLCAASE: Losartan-M4 (glucuronide derivative) beta-glucuronidase | Water + Losartan-M4 (glucuronide derivative) → D-glucuronate + proton + Losartan-E3174/ losartan-M6 | cytosol | - | 1154808.3.1897_56.peg | -
LSTNM7_GLCAASE: Losartan-N2-glucuronide / Losartan-M7 beta-glucuronidase | Water + Losartan-N2-glucuronide / Losartan-M7 → D-glucuronate + proton + Losartan | cytosol | - | 1154808.3.1897_56.peg | -
MDZGLC_GLCAASE: Midazolam-glucuronide beta-glucuronidase | Water + Midazolam-Glucuronide → D-glucuronate + proton + Midazolam | cytosol | - | 1154808.3.1897_56.peg | -
MDZ_GLC_GLCAASE: Midazolam Glucuronide beta-glucuronidase | Water + Midazolam Glucuronide → D-glucuronate + Midazolam | cytosol | - | 1154808.3.1897_56.peg | -
MISO_GLC_GLCAASE: Misonidazole Glucuronide beta-glucuronidase | Water + Misonidazole Glucuronide → D-glucuronate + Misonidazole | cytosol | - | 1154808.3.1897_56.peg | -
MRPHN_3GLC_GLCAASE: Morphine 3-Glucuronide beta-glucuronidase | Water + Morphine 3-Glucuronide → D-glucuronate + proton + Morphine | cytosol | - | 1154808.3.1897_56.peg | -
MRPHN_6GLC_GLCAASE: Morphine 6-Glucuronide beta-glucuronidase | Water + Morphine 6-Glucuronide → D-glucuronate + proton + Morphine | cytosol | - | 1154808.3.1897_56.peg | -
MTZ_GLC_GLCAASE: Metronidazole Beta-D-Glucuronide beta-glucuronidase | Water + Metronidazole Beta-D-Glucuronide → D-glucuronate + Metronidazole | cytosol | - | 1154808.3.1897_56.peg | -
NSLDP_M5_GLC_GLCAASE: Nisoldipine (M5) Glucuronide beta-glucuronidase | Water + Nisoldipine (M5) Glucuronide → D-glucuronate + proton + Nisoldipine (M5) | cytosol | - | 1154808.3.1897_56.peg | -
NVERP_GLC_GLCAASE: Norverapamil Glucuronide beta-glucuronidase | Water + proton + Norverapamil Glucuronide → D-glucuronate + Norverapamil | cytosol | - | 1154808.3.1897_56.peg | -
NZP_NR: Nitrazepam Microbiota nitroreduction | 3 proton + 3 Nicotinamide adenine dinucleotide phosphate - reduced + Nitrazepam, Benzalin, Neozepam ⇌ 7-Amino Nitrozepam + 2 Water + 3 Nicotinamide adenine dinucleotide phosphate | cytosol | - | 1154808.3.913.peg | -
N_OH_PHTN_GLC_GLCAASE: N-Hydroxylated Phenacetin Glucuronide beta-glucuronidase | N-Hydroxylated Phenacetin Glucuronide + Water → N-Hydroxylated Phenacetin + D-glucuronate | cytosol | - | 1154808.3.1897_56.peg | -
ODSM_EGLTMN_GLC_GLCAASE: O-Desmethylepigalantamine Glucuronide beta-glucuronidase | Water + O-Desmethylepigalantamine Glucuronide → D-glucuronate + O-Desmethylepigalantamine | cytosol | - | 1154808.3.1897_56.peg | -
ODSM_GLTMN_GLC_GLCAASE: O-Desmethylgalantamine Glucuronide beta-glucuronidase | Water + O-Desmethylgalantamine Glucuronide → D-glucuronate + O-Desmethylgalantamine | cytosol | - | 1154808.3.1897_56.peg | -
OH_ETR_GLC_GLCAASE: Etravarine Monohydroxylated Glucuronide (M7) beta-glucuronidase | Water + Etravarine Monohydroxylated Glucuronide (M7) → D-glucuronate + proton + Etravarine Monohydroxylated (M1, M2, M3) | cytosol | - | 1154808.3.1897_56.peg | -
OH_PBL_GLC_GLCAASE: Phenobarbital O-Glucuronide beta-glucuronidase | Water + Phenobarbital O-Glucuronide → D-glucuronate + P-Hydroxyphenobarbital | cytosol | - | 1154808.3.1897_56.peg | -
PHPPA_GLC_GLCAASE: 3-(3-Hydroxyphenyl)Propionate Glucuronide beta-glucuronidase | Water + 3-(3-Hydroxyphenyl)Propionate Glucuronide → D-glucuronate + p-hydroxyphenylpropionic acid | cytosol | - | 1154808.3.1897_56.peg | -
PHTN_GLC_GLCAASE: Phenacetin Glucuronide beta-glucuronidase | Water + Phenacetin Glucuronide → N-Hydroxylated Phenacetin + D-glucuronate | cytosol | - | 1154808.3.1897_56.peg | -
PROB_GLC_GLCAASE: Probenecid Acyl Beta-D-Glucuronide beta-glucuronidase | Water + Probenecid Acyl Beta-D-Glucuronide → D-glucuronate + proton + Probenecid | cytosol | - | 1154808.3.1897_56.peg | -
PRONT_GLC_GLCAASE: Prontosil Glucuronide beta-glucuronidase | Water + Prontosil Glucuronide → D-glucuronate + Prontosil | cytosol | - | 1154808.3.1897_56.peg | -
PROPL_GLC_GLCAASE: Propranolol Glucuronide beta-glucuronidase | Water + Propranolol Glucuronide → D-glucuronate + Propranolol | cytosol | - | 1154808.3.1897_56.peg | -
PRX_MII_GLC_GLCAASE: Paroxetine Mii Glucuronide beta-glucuronidase | Water + Paroxetine Mii Glucuronide → D-glucuronate + proton + Paroxetine Mii | cytosol | - | 1154808.3.1897_56.peg | -
PRX_MI_GLC_GLCAASE: Paroxetine Mi Glucuronide beta-glucuronidase | Water + Paroxetine Mi Glucuronide → D-glucuronate + proton + Paroxetine Mi | cytosol | - | 1154808.3.1897_56.peg | -
PTVSTGLUC_GLCAASE: pitavastatin-glucuronide beta-glucuronidase | 2 Water + pitavastatin-glucuronide → 2 D-glucuronate + 2 proton + pitavastatin | cytosol | - | 1154808.3.1897_56.peg | -
PVSGLUC_GLCAASE: pravastatin glucuronide beta-glucuronidase | Water + pravastatin glucuronide → D-glucuronate + pravastatin | cytosol | - | 1154808.3.1897_56.peg | -
R406_GLC_GLCAASE: Lactam N-Glucuronide Of R406 beta-glucuronidase | Water + Lactam N-Glucuronide Of R406 → D-glucuronate + proton + R406 | cytosol | - | 1154808.3.1897_56.peg | -
R529_GLC_GLCAASE: Glucuronide R529 beta-glucuronidase | Water + Glucuronide R529 → D-glucuronate + proton + R529 | cytosol | - | 1154808.3.1897_56.peg | -
REGFNB_GLC_GLCAASE: Regorafenib-glucuronide beta-glucuronidase | Water + regorafenib-N-ß-glucuronide → D-glucuronate + proton + Regorafenib | cytosol | - | 1154808.3.1897_56.peg | -
REP_GLC_GLCAASE: Repaglinide Acyl-Beta-D-Glucuronide beta-glucuronidase | Water + Repaglinide Acyl-Beta-D-Glucuronide → D-glucuronate + proton + Repaglinide | cytosol | - | 1154808.3.1897_56.peg | -
RPN_104557_CB_GLC_GLCAASE: SKF 104557 Carbamyl Glucuronide beta-glucuronidase | Water + SKF 104557 Carbamyl Glucuronide → Carbon dioxide + D-glucuronate + proton + SKF 104557 (N-Despropyl Ropinirole) | cytosol | - | 1154808.3.1897_56.peg | -
RPN_96990_GLC_GLCAASE: SKF 96990 Glucuronide beta-glucuronidase | Water + SKF 96990 Glucuronide → D-glucuronate + SKF 96990 | cytosol | - | 1154808.3.1897_56.peg | -
RPN_OH_GLC_GLCAASE: SKF 89124 Glucuronide beta-glucuronidase | Water + SKF 89124 Glucuronide → D-glucuronate + Hydroxy Ropinirole | cytosol | - | 1154808.3.1897_56.peg | -
RSVGLUC_GLCAASE: rosuvastatin-glucuronide beta-glucuronidase | 2 Water + rosuvastatin-glucuronide → 2 D-glucuronate + 2 proton + rosuvastatin | cytosol | - | 1154808.3.1897_56.peg | -
R_6OH_WARF_GLC_GLCAASE: R-6-Hydroxywarfarin Glucuronate beta-glucuronidase | R-6-Hydroxywarfarin Glucuronate + Water → R-6-Hydroxywarfarin + D-glucuronate + 2 proton | cytosol | - | 1154808.3.1897_56.peg | -
R_7OH_WARF_GLC_GLCAASE: R-7-Hydroxy Warfarin Glucuronate beta-glucuronidase | R-7-Hydroxy Warfarin Glucuronate + Water → R-7-Hydroxywarfarin + D-glucuronate + 2 proton | cytosol | - | 1154808.3.1897_56.peg | -
R_8OH_WARF_GLC_GLCAASE: R-8-Hydroxywarfarin Glucuronate beta-glucuronidase | R-8-Hydroxywarfarin Glucuronate + Water → R-8-Hydroxywarfarin + D-glucuronate + 2 proton | cytosol | - | 1154808.3.1897_56.peg | -
SCH_488128_GLCAASE: SCH 488128 beta-glucuronidase | Water + SCH 488128 → Ezetimibe + D-glucuronate | cytosol | - | 1154808.3.1897_56.peg | -
SCH_57871_GLC_GLCAASE: SCH 57871 Glucuronide beta-glucuronidase | Water + SCH 57871 Glucuronide → D-glucuronate + SCH 57871 | cytosol | - | 1154808.3.1897_56.peg | -
SFND_1689_GLC_GLCAASE: Nw 1689 Acyl Glucuronide beta-glucuronidase | Water + Nw 1689 Acyl Glucuronide → D-glucuronate + proton + Nw 1689 (N-Dealkylated Safinamide) | cytosol | - | 1154808.3.1897_56.peg | -
SFTZ_GLC_GLCAASE: Sulfathiazole Glucuronide beta-glucuronidase | Water + Sulfathiazole Glucuronide → D-glucuronate + Sulfathiazole | cytosol | - | 1154808.3.1897_56.peg | -
SIMVGLUC_GLCAASE: simvastatin-acyl-glucuronide beta-glucuronidase | Water + simvastatin-acyl-glucuronide → D-glucuronate + proton + simvastatin dihydroxy acid form | cytosol | - | 1154808.3.1897_56.peg | -
SMAP_GLC_GLCAASE: 2-Sulfamoylacetylphenol Glucuronide beta-glucuronidase | Water + 2-Sulfamoylacetylphenol Glucuronide → D-glucuronate + proton + 2-Sulfamoylacetylphenol | cytosol | - | 1154808.3.1897_56.peg | -
SN38G_GLCAASE: SN38 glucuronide beta-glucuronidase | Water + SN38 glucuronide → D-glucuronate + proton + SN-38 | cytosol | - | 1154808.3.1897_56.peg | -
SPZ_GLC_GLCAASE: Sulfinpyrazone Glucuronide beta-glucuronidase | Water + Sulfinpyrazone Glucuronide → D-glucuronate + Sulfinpyrazone | cytosol | - | 1154808.3.1897_56.peg | -
SPZ_SFN_GLC_GLCAASE: Sulfinpyrazone Sulfone Glucuronide beta-glucuronidase | Water + Sulfinpyrazone Sulfone Glucuronide → D-glucuronate + Sulfinpyrazone Sulfone | cytosol | - | 1154808.3.1897_56.peg | -
STG_M3_GLCAASE: Sitagliptin M3 (Ether Glucuronide Conjugate Of A Hydroxylated Derivative) beta-glucuronidase | Water + Sitagliptin M3 (Ether Glucuronide Conjugate Of A Hydroxylated Derivative) → D-glucuronate + Sitagliptin | cytosol | - | 1154808.3.1897_56.peg | -
STG_M4_GLCAASE: Sitagliptin M4 (N-Carbomyl Glucuronide Conjugate) beta-glucuronidase | Water + proton + Sitagliptin M4 (N-Carbomyl Glucuronide Conjugate) → Carbon dioxide + D-glucuronate + Sitagliptin | cytosol | - | 1154808.3.1897_56.peg | -
S_4OH_WARF_GLC_GLCAASE: S-4-Hydroxywarfarin Glucuronate beta-glucuronidase | S-4-Hydroxywarfarin Glucuronate + Water → S-4-Hydroxywarfarin + D-glucuronate + 2 proton | cytosol | - | 1154808.3.1897_56.peg | -
S_6OH_WARF_GLC_GLCAASE: S-6-Hydroxywarfarin Glucuronate beta-glucuronidase | S-6-Hydroxywarfarin Glucuronate + Water → S-6-Hydroxywarfarin + D-glucuronate + 2 proton | cytosol | - | 1154808.3.1897_56.peg | -
TAT_GLCAASE: N-(2-Methyl-3-Chlorophenyl)-Anthranilic Acid beta-glucuronidase | Water + N-(2-Methyl-3-Chlorophenyl)-Anthranilic Acid → D-glucuronate + proton + Tolfenamic Acid | cytosol | - | 1154808.3.1897_56.peg | -
TGZ_GLC_GLCAASE: Troglitazone Glucuronide beta-glucuronidase | Water + Troglitazone Glucuronide → D-glucuronate + Troglitazone | cytosol | - | 1154808.3.1897_56.peg | -
TLF_A_M1_GLCAASE: N-(2-Hydroxymethyl-3-Chlorophenyl)-Anthranilic Acid beta-glucuronidase | Water + N-(2-Hydroxymethyl-3-Chlorophenyl)-Anthranilic Acid → D-glucuronate + proton + Tolfenamic Acid 2 | cytosol | - | 1154808.3.1897_56.peg | -
TLF_A_M2_GLCAASE: N-(2-Hydroxymethyl-3-Chloro-4-Hydroxyphenyl)-Anthranilic Acid beta-glucuronidase | Water + N-(2-Hydroxymethyl-3-Chloro-4-Hydroxyphenyl)-Anthranilic Acid → D-glucuronate + proton + Tolfenamic Acid 2A | cytosol | - | 1154808.3.1897_56.peg | -
TLF_A_M3_GLCAASE: N-(2-Formyl-3-Chlorophenyl) Anthranilic Acid beta-glucuronidase | Water + N-(2-Formyl-3-Chlorophenyl) Anthranilic Acid → D-glucuronate + proton + Tolfenamic Acid 3 | cytosol | - | 1154808.3.1897_56.peg | -
TLF_A_M4A_GLCAASE: Tolfenamic Acid M4A beta-glucuronidase | Water + Tolfenamic Acid M4A → D-glucuronate + proton + Tolfenamic Acid 1A | cytosol | - | 1154808.3.1897_56.peg | -
TLF_A_M4_GLCAASE: N-(2-Methyl-3- Chloro-4-Hydroxyphenyl)-Anthranilic Acid beta-glucuronidase | Water + N-(2-Methyl-3- Chloro-4-Hydroxyphenyl)-Anthranilic Acid → D-glucuronate + proton + Tolfenamic Acid 1A | cytosol | - | 1154808.3.1897_56.peg | -
TLF_A_M5A_GLCAASE: Tolfenamic Acid M5A beta-glucuronidase | Water + Tolfenamic Acid M5A → D-glucuronate + Tolfenamic Acid 1B | cytosol | - | 1154808.3.1897_56.peg | -
TLF_A_M5B_GLCAASE: Tolfenamic Acid M5B beta-glucuronidase | Water + Tolfenamic Acid M5B → D-glucuronate + N-(2-Methyl-3-Chloro-5-Hydroxyphenyl)-Anthranilic Acid | cytosol | - | 1154808.3.1897_56.peg | -
TLF_A_M5_GLCAASE: N-(2-Methyl-3-Chloro-5-Hydroxyphenyl)-Anthranilic Acid beta-glucuronidase | Water + N-(2-Methyl-3-Chloro-5-Hydroxyphenyl)-Anthranilic Acid → D-glucuronate + proton + Tolfenamic Acid 1B | cytosol | - | 1154808.3.1897_56.peg | -
TLF_A_M6_GLCAASE: N-(2-Carboxy-3-Chlorophenyl)-Anthranilic Acid beta-glucuronidase | Water + N-(2-Carboxy-3-Chlorophenyl)-Anthranilic Acid → D-glucuronate + proton + Tolfenamic Acid 4 | cytosol | - | 1154808.3.1897_56.peg | -
TLF_A_M9_GLCAASE: N-(2-Methyl-3-Chloro-4-Metoxyphenyl)-Anthranilic Acid beta-glucuronidase | Water + N-(2-Methyl-3-Chloro-4-Metoxyphenyl)-Anthranilic Acid → D-glucuronate + proton + Tolfenamic Acid 1X | cytosol | - | 1154808.3.1897_56.peg | -
TLMS_GLC_GLCAASE: Telmisartan Glucuronide beta-glucuronidase | Water + Telmisartan Glucuronide → D-glucuronate + proton + Telmisartan | cytosol | - | 1154808.3.1897_56.peg | -
TOLCP_AC_GLC_GLCAASE: Tolcapone N-Acetyl Amino Glucuronide beta-glucuronidase | Water + Tolcapone N-Acetyl Amino Glucuronide → D-glucuronate + Tolcapone N-Acetyl Amino Metabolite | cytosol | - | 1154808.3.1897_56.peg | -
TOLCP_AM_GLC_GLCAASE: Tolcapone Amine Glucuronide beta-glucuronidase | Water + Tolcapone Amine Glucuronide → D-glucuronate + Tolcapone Amine Derivative | cytosol | - | 1154808.3.1897_56.peg | -
TOLCP_GLC_GLCAASE: Tolcapone 3-Beta-D-Glucuronide beta-glucuronidase | Water + Tolcapone 3-Beta-D-Glucuronide → D-glucuronate + Tolcapone | cytosol | - | 1154808.3.1897_56.peg | -
TPNO_1GLC_4G_GLCAASE: Tempol 1-O-Glucuronide And 4-O-Glucoside beta-glucuronidase | Water + Tempol 1-O-Glucuronide And 4-O-Glucoside → D-glucuronate + proton + Tempol 4-O-Glucoside | cytosol | - | 1154808.3.1897_56.peg | -
TPNO_4GLC_GLCAASE: Tempol 4-O-Glucuronide beta-glucuronidase | Water + Tempol 4-O-Glucuronide → D-glucuronate + proton + Tempol Hydroxylamine | cytosol | - | 1154808.3.1897_56.peg | -
TSACMGLUC_GLCAASE: thiomethyl-sulphoxide-acetaminophen-glucuronide beta-glucuronidase | Water + thiomethyl-sulphoxide-acetaminophen-glucuronide → D-glucuronate + thiomethyl-sulphoxide-conjugate-acetaminophen | cytosol | - | 1154808.3.1897_56.peg | -
ELTR_M3_GLCAASE: Eltrombopag M3 (Glucuronide Conjugate) beta-glucuronidase | 2 S-Adenosyl-L-homocysteine + Eltrombopag M3 (Glucuronide Conjugate) + 4 proton + 2 Nicotinamide adenine dinucleotide - reduced → 2 S-Adenosyl-L-methionine + D-glucuronate + 2 Nicotinamide adenine dinucleotide + Sb-611855 (Intermediate Of M3) | cytosol | - | 1154808.3.1897_56.peg | -
GLC3MEACP_GLCAASE: glucuronide-conjugate of 3-methoxy-acetaminophen beta-glucuronidase | S-Adenosyl-L-methionine + glucuronide-conjugate of 3-methoxy-acetaminophen + Water → 3-methoxy-acetaminophen + S-Adenosyl-L-homocysteine + D-glucuronate + proton | cytosol | - | 1154808.3.1897_56.peg | -

Genes: 1154808.3.1897_56.peg, 1154808.3.913.peg, 1154808.3.1670.peg